1285585.0 (lanl/friendlyNets): Sulfur metabolism
Organism: Megasphaera sp. BL7
4 reactions and 4 genes.
The model file names no subsystems; reactions are grouped by the subsystem or pathway that their identifiers have in BiGG, VMH, KEGG or MetaCyc, so a group may be only a fragment of its pathway.

reaction | equation | compartment | EC | gene rule | PMID
AMP,sulfite:acceptor oxidoreductase (adenosine-5'-phosphosulfate-forming) | FADH2 + APS => FAD + AMP + 2 H+ + Sulfite | cytosol | 1.8.99.2 | EPP16930.1 and EPP16929.1 | -
adenosine 3',5'-bisphosphate,sulfite:oxidized-thioredoxin oxidoreductase (3'-phosphoadenosine-5'-phosphosulfate -forming) | 3-phosphoadenylylsulfate + trdrd => Adenosine 3-5-bisphosphate + H+ + Sulfite + trdox | cytosol | 1.8.4.8 | EPP17018.1 or EPP15061.1 | -
rxn40040_c0 | 5 H2O + 8 Cytochrome c3+ + H2S2O3 => 2 Sulfate + 11 H+ + 8 Cytochrome c2+ | cytosol | - | - | -
Trithionate thiosulfohydrolase | Sulfate + H+ + H2S2O3 => Trithionate + H2O | cytosol | 3.12.1.1 | - | -